Recon2.2_FBC_trimmed_final (PhysiCelldFBA/dfba_sbml_models): Glycosphingolipid metabolism
Organism: an organism or community that the file does not name
4 reactions.
The model file names no subsystems; reactions are grouped by the subsystem or pathway that their identifiers have in BiGG, VMH, KEGG or MetaCyc, so a group may be only a fragment of its pathway.

1. RE2677 (RE2677C)
   N-acylsphingosine + UDP-D-galactose(2-) -> N-acyl-beta-D-galactosylsphingosine + H+ + UDP(3-)  (cytoplasm)

2. RE2666 (RE2666C)
   N-acyl-beta-D-galactosylsphingosine + UDP-D-galactose(2-) -> Digalactosylceramide + H+ + UDP(3-)  (cytoplasm)

3. RE2677 (RE2677G)
   N-acylsphingosine + UDP-D-galactose(2-) -> N-acyl-beta-D-galactosylsphingosine + H+ + UDP(3-)  (Golgi apparatus)

4. RE2680 (RE2680C)
   D-glucosyl-N-acylsphingosine + UDP-D-galactose(2-) -> beta-D-galactosyl-(1->4)-beta-D-glucosyl-(1<->1)-N-acylsphingosine + H+ + UDP(3-)  (cytoplasm)